A KEGG organism pathway
Organism: Geobacillus sp. C56-T3 (Prokaryotes > Bacteria > Bacilli > Geobacillus)
Genes are placed on KEGG's reference pathway by orthology. The organism may not use every step.

Reaction sequence 1
Step 1: 5-(2-Hydroxyethyl)-4-methylthiazole => 4-Methyl-5-(2-phosphooxyethyl)thiazole. ATP + 5-(2-Hydroxyethyl)-4-methylthiazole <=> ADP + 4-Methyl-5-(2-phosphooxyethyl)thiazole (R04448, EC 2.7.1.50). Catalysed by hydroxyethylthiazole kinase: GC56T3_2004.
Step 2: New starting compound: 4-Amino-5-hydroxymethyl-2-methylpyrimidine => 4-Amino-2-methyl-5-(phosphooxymethyl)pyrimidine. ATP + 4-Amino-5-hydroxymethyl-2-methylpyrimidine <=> ADP + 4-Amino-2-methyl-5-(phosphooxymethyl)pyrimidine (R03471, EC 2.7.1.49). Catalysed by hydroxymethylpyrimidine/phosphomethylpyrimidine kinase: GC56T3_2003.
Step 3: 4-Amino-2-methyl-5-(phosphooxymethyl)pyrimidine => 4-Amino-5-hydroxymethyl-2-methylpyrimidine diphosphate. ATP + 4-Amino-2-methyl-5-(phosphooxymethyl)pyrimidine <=> ADP + 4-Amino-5-hydroxymethyl-2-methylpyrimidine diphosphate (R04509, EC 2.7.4.7). Catalysed by hydroxymethylpyrimidine/phosphomethylpyrimidine kinase: GC56T3_2003.
Step 4: 4-Amino-5-hydroxymethyl-2-methylpyrimidine diphosphate + 4-Methyl-5-(2-phosphooxyethyl)thiazole => Thiamin monophosphate. 4-Amino-5-hydroxymethyl-2-methylpyrimidine diphosphate + 4-Methyl-5-(2-phosphooxyethyl)thiazole <=> Diphosphate + Thiamin monophosphate (R03223, EC 2.5.1.3). Catalysed by thiamine-phosphate pyrophosphorylase: GC56T3_2002.

Reaction sequence 2 (genes listed for only part of it)
Step 1: Sulfur-carrier protein => Adenylyl-[sulfur-carrier protein]. Sulfur-carrier protein + ATP <=> Adenylyl-[sulfur-carrier protein] + Diphosphate (R07459, EC 2.7.7.73). Catalysed by sulfur carrier protein ThiS adenylyltransferase: GC56T3_2935.
Step 2: Adenylyl-[sulfur-carrier protein] => Thiocarboxy-[sulfur-carrier protein]. [Enzyme]-S-sulfanylcysteine + Adenylyl-[sulfur-carrier protein] + Reduced acceptor <=> AMP + Thiocarboxy-[sulfur-carrier protein] + [Enzyme]-cysteine + Acceptor (R07461, EC 2.8.1.4). Catalysed by tRNA uracil 4-sulfurtransferase: GC56T3_0697.
Step 3: New starting compound: Glycine => Iminoglycine. Glycine + Oxygen <=> Iminoglycine + Hydrogen peroxide (R07463, EC 1.4.3.19). Catalysed by glycine oxidase: GC56T3_2938.
Step 4: 1-Deoxy-D-xylulose 5-phosphate + Iminoglycine + Thiocarboxy-[sulfur-carrier protein] => 2-[(2R,5Z)-2-Carboxy-4-methylthiazol-5(2H)-ylidene]ethyl phosphate. 1-Deoxy-D-xylulose 5-phosphate + Iminoglycine + Thiocarboxy-[sulfur-carrier protein] <=> 2-[(2R,5Z)-2-Carboxy-4-methylthiazol-5(2H)-ylidene]ethyl phosphate + Sulfur-carrier protein + 2 H2O (R10247, EC 2.8.1.10). Catalysed by thiazole synthase: GC56T3_2936.
Step 5: 2-[(2R,5Z)-2-Carboxy-4-methylthiazol-5(2H)-ylidene]ethyl phosphate <=> 2-(2-Carboxy-4-methylthiazol-5-yl)ethyl phosphate (R09977, EC 5.3.99.10). Catalysed by thiazole tautomerase (transcriptional regulator TenI): GC56T3_2939.
Step 6: New starting compound: Aminoimidazole ribotide => 4-Amino-2-methyl-5-(phosphooxymethyl)pyrimidine. Aminoimidazole ribotide + S-Adenosyl-L-methionine <=> 4-Amino-2-methyl-5-(phosphooxymethyl)pyrimidine + 5'-Deoxyadenosine + L-Methionine + Formate + CO (R03472, EC 4.1.99.17). Catalysed by phosphomethylpyrimidine synthase: GC56T3_0423.
Step 7: 4-Amino-2-methyl-5-(phosphooxymethyl)pyrimidine => 4-Amino-5-hydroxymethyl-2-methylpyrimidine diphosphate. Reaction R04509 (GC56T3_2003), as in step 3 of reaction sequence 1.
Step 8: 4-Amino-5-hydroxymethyl-2-methylpyrimidine diphosphate + 2-(2-Carboxy-4-methylthiazol-5-yl)ethyl phosphate => Thiamin monophosphate. 4-Amino-5-hydroxymethyl-2-methylpyrimidine diphosphate + 2-(2-Carboxy-4-methylthiazol-5-yl)ethyl phosphate <=> Thiamin monophosphate + Diphosphate + CO2 (R10712, EC 2.5.1.3). Catalysed by thiamine-phosphate pyrophosphorylase: GC56T3_2002.
Step 9: Thiamin monophosphate => Thiamin diphosphate. Reaction R00617. No gene is listed for this step.

Further reactions
* Thiamin monophosphate => Thiamine. Thiamin monophosphate + H2O <=> Thiamine + Orthophosphate (R02135, EC 3.1.3.1, 3.1.3.100). Catalysed by alkaline phosphatase: GC56T3_0792; ribosome biogenesis GTPase / thiamine phosphate phosphatase: GC56T3_2377.
* Thiamine => Thiamin diphosphate. ATP + Thiamine <=> AMP + Thiamin diphosphate (R00619, EC 2.7.6.2). Catalysed by thiamine pyrophosphokinase: GC56T3_2375.
* Thiamin diphosphate => Thiamin monophosphate. Thiamin diphosphate + H2O <=> Thiamin monophosphate + Orthophosphate (R00615, EC 3.6.1.-). Catalysed by ribosome biogenesis GTPase / thiamine phosphate phosphatase: GC56T3_2377.
* Thiamin diphosphate => Thiamin triphosphate. Thiamin diphosphate + ADP <=> Thiamin triphosphate + AMP (R11319, EC 2.7.4.3). Catalysed by adenylate kinase: GC56T3_0127.
* Thiamine => 4-Amino-5-hydroxymethyl-2-methylpyrimidine + 5-(2-Hydroxyethyl)-4-methylthiazole. Thiamine + H2O <=> 4-Amino-5-hydroxymethyl-2-methylpyrimidine + 5-(2-Hydroxyethyl)-4-methylthiazole + H+ (R02133, EC 3.5.99.2). Catalysed by thiaminase (transcriptional activator TenA): GC56T3_2943.
* 4-Amino-5-aminomethyl-2-methylpyrimidine => 4-Amino-5-hydroxymethyl-2-methylpyrimidine. 4-Amino-5-aminomethyl-2-methylpyrimidine + H2O <=> 4-Amino-5-hydroxymethyl-2-methylpyrimidine + Ammonia (R09993, EC 3.5.99.2). Catalysed by thiaminase (transcriptional activator TenA): GC56T3_2943.
* D-Glyceraldehyde 3-phosphate + Pyruvate => 1-Deoxy-D-xylulose 5-phosphate. Pyruvate + D-Glyceraldehyde 3-phosphate <=> 1-Deoxy-D-xylulose 5-phosphate + CO2 (R05636, EC 2.2.1.7). Catalysed by 1-deoxy-D-xylulose-5-phosphate synthase: GC56T3_1098.
* [Enzyme]-cysteine + L-Cysteine => [Enzyme]-S-sulfanylcysteine. [Enzyme]-cysteine + L-Cysteine <=> [Enzyme]-S-sulfanylcysteine + L-Alanine (R07460, EC 2.8.1.7). Catalysed by cysteine desulfurase: GC56T3_0696, GC56T3_0890, GC56T3_0927.

Name of this pathway: Thiamine metabolism - Geobacillus sp. C56-T3
KEGG pathway gct00730
Class: Metabolism > Metabolism of cofactors and vitamins

Modules complete in this genome
* Thiamine salvage pathway, HMP/HET => TMP (M00899)
